1262777.0 (lanl/friendlyNets): Methane metabolism
Organism: Clostridium sp. CAG:167
4 reactions and 4 genes.
The model file names no subsystems; reactions are grouped by the subsystem or pathway that their identifiers have in BiGG, VMH, KEGG or MetaCyc, so a group may be only a fragment of its pathway.

reaction | equation | compartment | EC | gene rule | PMID
rxn04791_c0: S-(hydroxymethyl)glutathione synthase | GSH + Formaldehyde <=> S-(Hydroxymethyl)glutathione | cytosol | 4.4.1.22 | - | -
rxn00545_c0: ATP:D-fructose-6-phosphate 1-phosphotransferase | D-fructose-6-phosphate + ATP => D-fructose-1,6-bisphosphate + ADP + H+ | cytosol | 2.7.1.11 | CCZ91554.1 or CCZ91758.1 | -
rxn00549_c0: D-Fructose-1,6-bisphosphate 1-phosphohydrolase | H2O + D-fructose-1,6-bisphosphate => Phosphate + D-fructose-6-phosphate | cytosol | 3.1.3.11 | CCZ91276.1 | -
rxn00786_c0: D-fructose-1,6-bisphosphate D-glyceraldehyde-3-phosphate-lyase (glycerone-phosphate-forming) | D-fructose-1,6-bisphosphate <=> Glycerone-phosphate + Glyceraldehyde3-phosphate | cytosol | 4.1.2.13 | CCZ90884.1 | -

Genes: CCZ91554.1, CCZ91758.1, CCZ91276.1, CCZ90884.1